Biotin metabolism in Bacillus cereus HuB2 9
Subsystem of AGORA2 Bacillus cereus HuB2 9, a genome-scale metabolic model of Bacillus cereus HuB2 9, version 2.01. It holds 20 reactions and 16 genes.

1. 8-amino-7-oxononanoate synthase (AOXSr), EC 2.3.1.47
   L-alanine + H+ + Pimeloyl-CoA <-> 8-Amino-7-oxononanoate + CO2 + CoA  (cytosol)
   MetaNetX MNXR733

2. adenosylmethionine-8-amino-7-oxononanoate transaminase (AMAOTr), EC 2.6.1.62
   8-Amino-7-oxononanoate + S-Adenosyl-L-methionine <-> S-Adenosyl-4-methylthio-2-oxobutanoate + 7,8-Diaminononanoate  (cytosol)
   Genes: 1053209.3.1403.peg or 1053209.3.2271.peg or 1053209.3.3897.peg
   MetaNetX MNXR700

3. dethiobiotin synthase (DBTS), EC 6.3.3.3
   ATP + CO2 + 7,8-Diaminononanoate -> ADP + Dethiobiotin + 3 H+ + phosphate  (cytosol)
   Genes: 1053209.3.1404.peg
   MetaNetX MNXR1455

4. Biotin synthase (BTS4), EC 2.8.1.6
   S-Adenosyl-L-methionine + Dethiobiotin + Sulfur -> Biotin + 5-Deoxyadenosine + H+ + L-methionine  (cytosol)
   Genes: 1053209.3.1408.peg
   MetaNetX MNXR81823

5. Biotin-amide amidohydrolase (BAAH)
   Biotin amide + H2O <-> Biotin + Ammonium  (cytosol)
   Genes: WP_001067629.1 or WP_000811520.1 or IGI_RS24590 or IGI_RS15920

6. Biotin-[Acetyl Coenzyme A-Carboxylase] Ligase (BACCL), EC 6.2.1.11, 6.3.4.10, 6.3.4.11, 6.3.4.15, 6.3.4.9
   ATP + Biotin + H+ -> Biotinyl-5-AMP + Diphosphate  (cytosol)
   Genes: WP_000379783.1 or WP_000486760.1
   Rhea 31118; KEGG R01074; MetaNetX MNXR96208

7. biotin-[acetyl-CoA-carboxylase] ligase, irreversible (BACCLi), EC 6.2.1.11, 6.3.4.9, 6.3.4.10, 6.3.4.11, 6.3.4.15
   Biotinyl-5-AMP + Diphosphate -> ATP + Biotin + H+  (cytosol)
   Genes: WP_000379783.1 or WP_000486760.1
   MetaNetX MNXR934

8. Holocarboxylase Synthestase (Biotin Protein Ligase) (BTNPL)
   Apocarboxylase (Lys residue) + Biotinyl-5-AMP -> AMP + Holocarboxylase (biotin covalent bound to Lys residue of apoC) + H+  (cytosol)
   Genes: WP_000486760.1 or WP_000379783.1
   MetaNetX MNXR96332

9. biotin-carboxyl-carrier-protein:carbon-dioxide ligase (ADP-forming) (BTNCLi)
   Holocarboxylase (biotin covalent bound to Lys residue of apoC) + ATP + Bicarbonate -> ADP + Carboxybiotin-carboxyl-carrier protein + H+ + phosphate  (cytosol)
   Genes: (IGI_RS19575 and unknown gene and IGI_RS06725 and IGI_RS06720) or WP_000196786.1

10. Biotinidase (Biotin) (BTND1), EC 3.5.1.12
   Biocytin + H2O -> Biotin + L-lysine  (cytosol)
   Genes: WP_001067629.1 or WP_000811520.1 or IGI_RS24590 or IGI_RS15920
   MetaNetX MNXR96331

11. Malonyl-CoA methyltransferase BioC (MALCOAMT), EC 2.1.1.197
   S-Adenosyl-L-methionine + Malonyl-CoA -> S-Adenosyl-L-homocysteine + Malonyl-CoA methyl ester  (cytosol)

12. Malonyl-CoA condensation catalyzed by FabH (MALCOACD)
   H+ + Malonyl-[acyl-carrier protein] + Malonyl-CoA methyl ester -> 3-ketoglutaryl-ACP methyl ester + CO2 + CoA  (cytosol)

13. 3-ketoacyl-ACP-reductase (FabG) (3OAACPR1)
   3-ketoglutaryl-ACP methyl ester + H+ + NADPH -> 3-hydroxyglutaryl-ACP methyl ester + NADP+  (cytosol)

14. 3-hydroxyacyl-ACP-dehydratase (FabZ) (3HACPR1)
   3-hydroxyglutaryl-ACP methyl ester -> Enoylglutaryl-ACP methyl ester + H2O  (cytosol)

15. Enoyl-ACP-reductase (FabI) (EACPR1)
   Enoylglutaryl-ACP methyl ester + H+ + NADPH -> Glutaryl-ACP methyl ester + NADP+  (cytosol)

16. Glutaryl-ACP condensation catalyzed by FabB or FabF (GACPCD)
   Glutaryl-ACP methyl ester + H+ + Malonyl-[acyl-carrier protein] -> 3-ketopimeloyl-ACP methyl ester + acyl carrier protein + CO2  (cytosol)

17. 3-ketoacyl-ACP-reductase (FabG) (3OAACPR2)
   3-ketopimeloyl-ACP methyl ester + H+ + NADPH -> 3-hydroxypimeloyl-ACP methyl ester + NADP+  (cytosol)

18. 3-hydroxyacyl-ACP-dehydratase (FabZ) (3HACPR2)
   3-hydroxypimeloyl-ACP methyl ester -> Enoylpimeloyl-ACP methyl ester + H2O  (cytosol)

19. Enoyl-ACP-reductase (FabI) (EACPR2)
   Enoylpimeloyl-ACP methyl ester + H+ + NADPH -> NADP+ + Pimeloyl-ACP methyl ester  (cytosol)

20. Cleavage of ester from pimeloyl-ACP methyl ester (BioH) (PMACPME), EC 3.1.1.85
   H2O + Pimeloyl-ACP methyl ester -> H+ + methanol + Pimeloyl-ACP  (cytosol)
   Genes: 1053209.3.1406_4.peg